filtered-Reactions.tbl (DriesClose/Validation-PaRMMoSaHN): poly(3-O-beta-D-glucopyranosyl-N-acetylgalactosamine 1-phosphate) wall teichoic acid biosynthesis
Organism: an organism or community that the file does not name
3 reactions and 1 gene.

1. UDP-N-acetyl-D-glucosamine 2-epimerase (rxn00292_c0), EC 5.1.3.14
   H2O + UDP-N-acetylglucosamine => UDP + N-Acetyl-D-mannosamine  (cytosol)
   Genes: NOEMGP_17140
   KEGG R00414; MetaNetX MNXR105025

2. UDP-N-acetyl-D-glucosamine 2-epimerase (rxn00297_c0), EC 5.1.3.14
   UDP-N-acetylglucosamine <=> UDP-N-acetyl-D-mannosamine  (cytosol)
   Genes: NOEMGP_17140
   MetaNetX MNXR105024

3. N-acetyl-D-mannosamine N-acetylmannosaminohydrolase (rxn01953_c0), EC 5.1.3.14
   H2O + UDP-N-acetyl-D-mannosamine => UDP + N-Acetyl-D-mannosamine  (cytosol)
   Genes: NOEMGP_17140
   MetaNetX MNXR107680